Transport in Lacticaseibacillus sharpeae JCM 1186 = DSM 20505
Subsystem of Lactobacillus sharpeae JCM 1186 = DSM 20505 (Tjmoutinho/Lactobacillus), a genome-scale metabolic model of Lacticaseibacillus sharpeae JCM 1186 = DSM 20505. It holds 88 reactions and 85 genes.
The model file names no subsystems; reactions are grouped by the subsystem or pathway that their identifiers have in BiGG, VMH, KEGG or MetaCyc, so a group may be only a fragment of its pathway.

- H2O [cytosol] + ATP [cytosol] + L-methionine R-oxide [extracellular] → ADP [cytosol] + Phosphate [cytosol] + H+ [cytosol] + L-methionine R-oxide [cytosol]. L-methionine R-oxide transport via ABC system, encoded by (1291052_._4_._peg_._2130 or 1291052_._4_._peg_._608) and 1291052_._4_._peg_._605.
- H2O [cytosol] + ATP [cytosol] + Pb [cytosol] → ADP [cytosol] + Phosphate [cytosol] + H+ [cytosol] + Pb [extracellular]. Lead (Pb+2) ABC transporter, encoded by 1291052_._4_._peg_._1575 or 1291052_._4_._peg_._1576 or 1291052_._4_._peg_._1577 or 1291052_._4_._peg_._2634 or 1291052_._4_._peg_._2635 or 1291052_._4_._peg_._2659 or 1291052_._4_._peg_._2660.
- Glycine [extracellular] + H+ [extracellular] ⇌ Glycine [cytosol] + H+ [cytosol]. glycine transport in/out via proton symport (EC 2.A.3.1.-), encoded by 1291052_._4_._peg_._2155 or 1291052_._4_._peg_._646.
- H2O [cytosol] + ATP [cytosol] + L-alanylglycine [extracellular] → ADP [cytosol] + Phosphate [cytosol] + H+ [cytosol] + L-alanylglycine [cytosol]. oligopeptide-transporting ATPase (EC 3.6.3.23, 3.A.1.5.-), encoded by (1291052_._4_._peg_._1528 or 1291052_._4_._peg_._2792) or (1291052_._4_._peg_._1526 or 1291052_._4_._peg_._2795 or 1291052_._4_._peg_._2796) or (1291052_._4_._peg_._1527 or 1291052_._4_._peg_._2793 or 1291052_._4_._peg_._2794) or (1291052_._4_._peg_._1523 or 1291052_._4_._peg_._2878 or 1291052_._4_._peg_._2879 or 1291052_._4_._peg_._2880).
- H2O [cytosol] + ATP [cytosol] + ala-L-Thr-L [extracellular] → ADP [cytosol] + Phosphate [cytosol] + H+ [cytosol] + ala-L-Thr-L [cytosol]. Dipeptide transport via ABC system (ala-thr) (EC 3.A.1.5.-), encoded by (1291052_._4_._peg_._1528 or 1291052_._4_._peg_._2792) or (1291052_._4_._peg_._1526 or 1291052_._4_._peg_._2795 or 1291052_._4_._peg_._2796) or (1291052_._4_._peg_._1527 or 1291052_._4_._peg_._2793 or 1291052_._4_._peg_._2794) or (1291052_._4_._peg_._1523 or 1291052_._4_._peg_._2878 or 1291052_._4_._peg_._2879 or 1291052_._4_._peg_._2880).
- H2O [cytosol] + ATP [cytosol] + ala-L-glu-L [extracellular] → ADP [cytosol] + Phosphate [cytosol] + H+ [cytosol] + ala-L-glu-L [cytosol]. Dipeptide transport via ABC system (ala-glu) (EC 3.A.1.5.-), encoded by (1291052_._4_._peg_._1528 or 1291052_._4_._peg_._2792) or (1291052_._4_._peg_._1526 or 1291052_._4_._peg_._2795 or 1291052_._4_._peg_._2796) or (1291052_._4_._peg_._1527 or 1291052_._4_._peg_._2793 or 1291052_._4_._peg_._2794) or (1291052_._4_._peg_._1523 or 1291052_._4_._peg_._2878 or 1291052_._4_._peg_._2879 or 1291052_._4_._peg_._2880).
- Phosphoenolpyruvate [cytosol] + Salicin [extracellular] ⇌ Pyruvate [cytosol] + Salicin-6P [cytosol]. salicin transport via PEP:Pyr PTS, encoded by 1291052_._4_._peg_._580 or 1291052_._4_._peg_._581.
- Phosphoenolpyruvate [cytosol] + GLUM [extracellular] ⇌ Pyruvate [cytosol] + D-Glucosamine phosphate [cytosol]. D-glucosamine transport via PEP:Pyr PTS, encoded by 1291052_._4_._peg_._580 or 1291052_._4_._peg_._581.
- Phosphoenolpyruvate [cytosol] + D-Fructose [extracellular] ⇌ Pyruvate [cytosol] + D-fructose-1-phosphate [cytosol]. D-fructose transport via PEP:Pyr PTS, encoded by (1291052_._4_._peg_._580 or 1291052_._4_._peg_._581) and (1291052_._4_._peg_._644 or 1291052_._4_._peg_._645) and (1291052_._4_._peg_._644 or 1291052_._4_._peg_._645) and (1291052_._4_._peg_._644 or 1291052_._4_._peg_._645).
- Phosphoenolpyruvate [cytosol] + D-Mannitol [extracellular] ⇌ Pyruvate [cytosol] + D-mannitol-1-phosphate [cytosol]. mannitol transport via PEP:Pyr PTS, encoded by (1291052_._4_._peg_._580 or 1291052_._4_._peg_._581) and 1291052_._4_._peg_._2159 and 1291052_._4_._peg_._2159.
- Phosphoenolpyruvate [cytosol] + Maltose [extracellular] ⇌ Pyruvate [cytosol] + maltose-6-phosphate [cytosol]. maltose transport via PEP:Pyr PTS, encoded by 1291052_._4_._peg_._580 or 1291052_._4_._peg_._581.
- Phosphoenolpyruvate [cytosol] + Sucrose [extracellular] ⇌ Pyruvate [cytosol] + 6-Phosphosucrose [cytosol]. sucrose transport via PEP:Pyr PTS, encoded by 1291052_._4_._peg_._580 or 1291052_._4_._peg_._581.
- Phosphoenolpyruvate [cytosol] + Dulcose [extracellular] ⇌ Pyruvate [cytosol] + Galactitol 1-phosphate [cytosol]. Galactitol transport via PEP:Pyr PTS, encoded by 1291052_._4_._peg_._580 or 1291052_._4_._peg_._581.
- Phosphoenolpyruvate [cytosol] + N-Acetyl-D-glucosamine [extracellular] ⇌ Pyruvate [cytosol] + N-Acetyl-D-glucosamine 6-phosphate [cytosol]. N-Acetyl-D-glucosamine transport via PEP:Pyr PTS, encoded by 1291052_._4_._peg_._580 or 1291052_._4_._peg_._581.
- Phosphoenolpyruvate [cytosol] + Ursin [extracellular] ⇌ Pyruvate [cytosol] + Arbutin-6P [cytosol]. arbutin transport via PEP:Pyr PTS, encoded by 1291052_._4_._peg_._580 or 1291052_._4_._peg_._581.
- Phosphoenolpyruvate [cytosol] + LACT [extracellular] ⇌ Pyruvate [cytosol] + Lactose-6-phosphate [cytosol]. Lactose transport via PEP:Pyr PTS, encoded by 1291052_._4_._peg_._2453 or 1291052_._4_._peg_._2455 or 1291052_._4_._peg_._2453.
- Phosphoenolpyruvate [cytosol] + Sorbitol [extracellular] ⇌ Pyruvate [cytosol] + Sorbitol 6-phosphate [cytosol]. D-sorbitol transport via PEP:Pyr PTS, encoded by 1291052_._4_._peg_._580 or 1291052_._4_._peg_._581.
- Phosphoenolpyruvate [cytosol] + D-Mannose [extracellular] ⇌ Pyruvate [cytosol] + D-mannose-6-phosphate [cytosol]. D-mannose transport via PEP:Pyr PTS, encoded by 1291052_._4_._peg_._786 or ((1291052_._4_._peg_._580 or 1291052_._4_._peg_._581) and 1291052_._4_._peg_._784 and 1291052_._4_._peg_._784 and 1291052_._4_._peg_._785).
- D-Glucose [extracellular] + Phosphoenolpyruvate [cytosol] ⇌ Pyruvate [cytosol] + D-glucose-6-phosphate [cytosol]. D-glucose transport via PEP:Pyr PTS, encoded by 1291052_._4_._peg_._580 or 1291052_._4_._peg_._581.
- Phosphoenolpyruvate [cytosol] + TRHL [extracellular] ⇌ Pyruvate [cytosol] + Trehalose 6-phosphate [cytosol]. trehalose transport via PEP:Pyr PTS, encoded by 1291052_._4_._peg_._580 or 1291052_._4_._peg_._581.
- Phosphoenolpyruvate [cytosol] + CELB [extracellular] ⇌ Pyruvate [cytosol] + cellobiose 6-phoshate [cytosol]. cellobiose transport via PEP:Pyr PTS, encoded by ((1291052_._4_._peg_._1321 or 1291052_._4_._peg_._1859 or 1291052_._4_._peg_._2238) and (1291052_._4_._peg_._1333 or 1291052_._4_._peg_._1334 or 1291052_._4_._peg_._1685 or 1291052_._4_._peg_._1862 or 1291052_._4_._peg_._2232)) or (1291052_._4_._peg_._1322 or 1291052_._4_._peg_._1682 or 1291052_._4_._peg_._1860 or 1291052_._4_._peg_._2237 or 1291052_._4_._peg_._268).
- H2O [cytosol] + ATP [cytosol] + Cd2+ [cytosol] → ADP [cytosol] + Phosphate [cytosol] + H+ [cytosol] + Cd2+ [extracellular]. Cadmium-translocating P-type ATPase (EC 3.6.3.3, 3.6.3.46, 3.A.3.-.-), encoded by 1291052_._4_._peg_._1575 or 1291052_._4_._peg_._1576 or 1291052_._4_._peg_._1577 or 1291052_._4_._peg_._2634 or 1291052_._4_._peg_._2635 or 1291052_._4_._peg_._2659 or 1291052_._4_._peg_._2660.
- H2O [cytosol] → H2O [extracellular]. H2Ot5, no gene assigned.
- L-Glutamate [extracellular] + Na+ [extracellular] ⇌ L-Glutamate [cytosol] + Na+ [cytosol]. Na+/glutamate symport, encoded by 1291052_._4_._peg_._1315.
- H+ [extracellular] + chromate [cytosol] ⇌ H+ [cytosol] + chromate [extracellular]. chromate transport out via proton antiport (EC 2.A.51.-.-), encoded by 1291052_._4_._peg_._1590 or 1291052_._4_._peg_._1591.
- H2O [cytosol] + ATP [cytosol] + Cys-Gly [extracellular] → ADP [cytosol] + Phosphate [cytosol] + H+ [cytosol] + Cys-Gly [cytosol]. oligopeptide-transporting ATPase (EC 3.6.3.23, 3.A.1.5.-), encoded by (1291052_._4_._peg_._1528 or 1291052_._4_._peg_._2792) or (1291052_._4_._peg_._1526 or 1291052_._4_._peg_._2795 or 1291052_._4_._peg_._2796) or (1291052_._4_._peg_._1527 or 1291052_._4_._peg_._2793 or 1291052_._4_._peg_._2794) or (1291052_._4_._peg_._1523 or 1291052_._4_._peg_._2878 or 1291052_._4_._peg_._2879 or 1291052_._4_._peg_._2880).
- H2O [cytosol] + ATP [cytosol] + Gly-Met [extracellular] → ADP [cytosol] + Phosphate [cytosol] + H+ [cytosol] + Gly-Met [cytosol]. oligopeptide-transporting ATPase (EC 3.6.3.23, 3.A.1.5.-), encoded by (1291052_._4_._peg_._1528 or 1291052_._4_._peg_._2792) or (1291052_._4_._peg_._1526 or 1291052_._4_._peg_._2795 or 1291052_._4_._peg_._2796) or (1291052_._4_._peg_._1527 or 1291052_._4_._peg_._2793 or 1291052_._4_._peg_._2794) or (1291052_._4_._peg_._1523 or 1291052_._4_._peg_._2878 or 1291052_._4_._peg_._2879 or 1291052_._4_._peg_._2880).
- H2O [cytosol] + ATP [cytosol] + Phosphate [extracellular] ⇌ ADP [cytosol] + 2 Phosphate [cytosol] + H+ [cytosol]. phosphate-transporting ATPase (EC 3.6.3.27, 3.A.1.7.-, 7.3.2.1), encoded by (1291052_._4_._peg_._725 or 1291052_._4_._peg_._726) and (1291052_._4_._peg_._729 or 1291052_._4_._peg_._730 or 1291052_._4_._peg_._891) and 1291052_._4_._peg_._727 and 1291052_._4_._peg_._728.
- H2O [cytosol] + ATP [cytosol] + L-Methionine [extracellular] → ADP [cytosol] + Phosphate [cytosol] + L-Methionine [cytosol] + H+ [cytosol]. nonpolar-amino-acid-transporting ATPase (EC 3.6.3.22), encoded by (1291052_._4_._peg_._2130 or 1291052_._4_._peg_._608) and 1291052_._4_._peg_._605.
- H2O [cytosol] + ATP [cytosol] + Zn2+ [extracellular] → ADP [cytosol] + Phosphate [cytosol] + Zn2+ [cytosol] + H+ [cytosol]. zinc transport via ABC system (EC 3.A.1.15.-, 7.2.2.s), encoded by 1291052_._4_._peg_._1459 or 1291052_._4_._peg_._2815.
- H2O [cytosol] + ATP [cytosol] + ala-L-asp-L [extracellular] → ADP [cytosol] + Phosphate [cytosol] + H+ [cytosol] + ala-L-asp-L [cytosol]. oligopeptide-transporting ATPase (EC 3.6.3.23, 3.A.1.5.-), encoded by (1291052_._4_._peg_._1528 or 1291052_._4_._peg_._2792) or (1291052_._4_._peg_._1526 or 1291052_._4_._peg_._2795 or 1291052_._4_._peg_._2796) or (1291052_._4_._peg_._1527 or 1291052_._4_._peg_._2793 or 1291052_._4_._peg_._2794) or (1291052_._4_._peg_._1523 or 1291052_._4_._peg_._2878 or 1291052_._4_._peg_._2879 or 1291052_._4_._peg_._2880).
- H2O [cytosol] + ATP [cytosol] + Gly-Phe [extracellular] → ADP [cytosol] + Phosphate [cytosol] + H+ [cytosol] + Gly-Phe [cytosol]. Gly-Phe ABC transporters (EC 3.A.1.5.-), encoded by (1291052_._4_._peg_._1528 or 1291052_._4_._peg_._2792) or (1291052_._4_._peg_._1526 or 1291052_._4_._peg_._2795 or 1291052_._4_._peg_._2796) or (1291052_._4_._peg_._1527 or 1291052_._4_._peg_._2793 or 1291052_._4_._peg_._2794) or (1291052_._4_._peg_._1523 or 1291052_._4_._peg_._2878 or 1291052_._4_._peg_._2879 or 1291052_._4_._peg_._2880).
- H+ [extracellular] + D-Serine [extracellular] ⇌ H+ [cytosol] + D-Serine [cytosol]. D-serine transport via proton symport (EC 2.A.3.1.-), encoded by 1291052_._4_._peg_._2155 or 1291052_._4_._peg_._646.
- L-Serine [extracellular] + H+ [extracellular] ⇌ L-Serine [cytosol] + H+ [cytosol]. SERt2 (EC 2.A.42.-.-), encoded by 1291052_._4_._peg_._2155 or 1291052_._4_._peg_._646.
- H2O [cytosol] + ATP [cytosol] + D-Methionine [extracellular] → ADP [cytosol] + Phosphate [cytosol] + H+ [cytosol] + D-Methionine [cytosol]. D-methionine transport via ABC system (EC 7.4.2.j), encoded by (1291052_._4_._peg_._2130 or 1291052_._4_._peg_._608) and 1291052_._4_._peg_._605.
- H2O [cytosol] + ATP [cytosol] + Butyro-betaine [extracellular] → ADP [cytosol] + Phosphate [cytosol] + H+ [cytosol] + Butyro-betaine [cytosol]. Butyro-betaine ABC transport, encoded by (1291052_._4_._peg_._1309 or 1291052_._4_._peg_._1552 or 1291052_._4_._peg_._1553) and (1291052_._4_._peg_._1310 or 1291052_._4_._peg_._1552 or 1291052_._4_._peg_._1553).
- H2O [cytosol] + ATP [cytosol] + Gly-Cys [extracellular] → ADP [cytosol] + Phosphate [cytosol] + H+ [cytosol] + Gly-Cys [cytosol]. Gly-Cys ABC transporters (EC 3.A.1.5.-), encoded by (1291052_._4_._peg_._1528 or 1291052_._4_._peg_._2792) or (1291052_._4_._peg_._1526 or 1291052_._4_._peg_._2795 or 1291052_._4_._peg_._2796) or (1291052_._4_._peg_._1527 or 1291052_._4_._peg_._2793 or 1291052_._4_._peg_._2794) or (1291052_._4_._peg_._1523 or 1291052_._4_._peg_._2878 or 1291052_._4_._peg_._2879 or 1291052_._4_._peg_._2880).
- H+ [extracellular] + XAN [extracellular] ⇌ H+ [cytosol] + XAN [cytosol]. Xanthine ion-coupled transport (EC 2.A.40.-.-), encoded by 1291052_._4_._peg_._219.
- H2O [cytosol] + ATP [cytosol] + Gly-Gln [extracellular] → ADP [cytosol] + Phosphate [cytosol] + H+ [cytosol] + Gly-Gln [cytosol]. oligopeptide-transporting ATPase (EC 3.6.3.23, 3.A.1.5.-), encoded by (1291052_._4_._peg_._1528 or 1291052_._4_._peg_._2792) or (1291052_._4_._peg_._1526 or 1291052_._4_._peg_._2795 or 1291052_._4_._peg_._2796) or (1291052_._4_._peg_._1527 or 1291052_._4_._peg_._2793 or 1291052_._4_._peg_._2794) or (1291052_._4_._peg_._1523 or 1291052_._4_._peg_._2878 or 1291052_._4_._peg_._2879 or 1291052_._4_._peg_._2880).
- H+ [extracellular] + Allantoin [extracellular] ⇌ H+ [cytosol] + Allantoin [cytosol]. allantoin transport in via proton symport, encoded by 1291052_._4_._peg_._1925.
- H+ [extracellular] + Riboflavin [extracellular] ⇌ H+ [cytosol] + Riboflavin [cytosol]. riboflavin transport in via proton symport, encoded by 1291052_._4_._peg_._347.
- H+ [extracellular] + D-Alanine [extracellular] ⇌ H+ [cytosol] + D-Alanine [cytosol]. D-alanine transport via proton symport (EC 2.A.3.1.-), encoded by (1291052_._4_._peg_._2155 or 1291052_._4_._peg_._646) or (1291052_._4_._peg_._2155 or 1291052_._4_._peg_._646).
- H+ [extracellular] + Cytosine [extracellular] ⇌ H+ [cytosol] + Cytosine [cytosol]. cytosine transport in via proton symport, encoded by 1291052_._4_._peg_._1925.
- H+ [extracellular] + Thiamin [extracellular] ⇌ H+ [cytosol] + Thiamin [cytosol]. Thiamine transporter, encoded by 1291052_._4_._peg_._1925.
- L-Lysine [extracellular] + H+ [extracellular] ⇌ L-Lysine [cytosol] + H+ [cytosol]. L-lysine reversible transport via proton symport, encoded by 1291052_._4_._peg_._657 or 1291052_._4_._peg_._658.
- H2O [cytosol] + ATP [cytosol] + BET [extracellular] → ADP [cytosol] + Phosphate [cytosol] + H+ [cytosol] + BET [cytosol]. Glycine betaine transport via ABC system (EC 3.A.1.12.-), encoded by (1291052_._4_._peg_._1309 or 1291052_._4_._peg_._1552 or 1291052_._4_._peg_._1553) and (1291052_._4_._peg_._1310 or 1291052_._4_._peg_._1552 or 1291052_._4_._peg_._1553).
- H2O [cytosol] + ATP [cytosol] + Gly-Tyr [extracellular] → ADP [cytosol] + Phosphate [cytosol] + H+ [cytosol] + Gly-Tyr [cytosol]. Gly-Try ABC transporters (EC 3.A.1.5.-), encoded by (1291052_._4_._peg_._1528 or 1291052_._4_._peg_._2792) or (1291052_._4_._peg_._1526 or 1291052_._4_._peg_._2795 or 1291052_._4_._peg_._2796) or (1291052_._4_._peg_._1527 or 1291052_._4_._peg_._2793 or 1291052_._4_._peg_._2794) or (1291052_._4_._peg_._1523 or 1291052_._4_._peg_._2878 or 1291052_._4_._peg_._2879 or 1291052_._4_._peg_._2880).
- H2O [cytosol] + ATP [cytosol] + fe3 [extracellular] → ADP [cytosol] + Phosphate [cytosol] + H+ [cytosol] + fe3 [cytosol]. ATP phosphohydrolase (ferric-ion-transporting) (EC 3.6.3.30, 7.2.2.e), no gene assigned.
- H+ [cytosol] + Na+ [extracellular] ⇌ H+ [extracellular] + Na+ [cytosol]. Proton sodium antiport, encoded by 1291052_._4_._peg_._2142 or 1291052_._4_._peg_._1004 or 1291052_._4_._peg_._1004.
- Mn2+ [extracellular] + H+ [extracellular] → Mn2+ [cytosol] + H+ [cytosol]. manganese transport in via proton symport (EC 2.A.55.-.-), encoded by 1291052_._4_._peg_._1828 or 1291052_._4_._peg_._1829 or 1291052_._4_._peg_._1830 or 1291052_._4_._peg_._2104 or 1291052_._4_._peg_._2105 or 1291052_._4_._peg_._2106.
- Co2+ [cytosol] ⇌ Co2+ [extracellular]. cobalt transport in/out via permease (no H+), encoded by 1291052_._4_._peg_._2500 or 1291052_._4_._peg_._2614.
- H2O [cytosol] + ATP [cytosol] + ARSENOBETAINE [extracellular] → ADP [cytosol] + Phosphate [cytosol] + H+ [cytosol] + ARSENOBETAINE [cytosol]. arsenobetaine transport in via ABC system, encoded by (1291052_._4_._peg_._1309 or 1291052_._4_._peg_._1552 or 1291052_._4_._peg_._1553) and (1291052_._4_._peg_._1310 or 1291052_._4_._peg_._1552 or 1291052_._4_._peg_._1553).
- H2O [cytosol] + ATP [cytosol] + L-Methionine S-oxide [extracellular] → ADP [cytosol] + Phosphate [cytosol] + H+ [cytosol] + L-Methionine S-oxide [cytosol]. L-methionine S-oxide transport via ABC system, encoded by (1291052_._4_._peg_._2130 or 1291052_._4_._peg_._608) and 1291052_._4_._peg_._605.
- H2O [cytosol] + ATP [cytosol] + Hg2+ [cytosol] → ADP [cytosol] + Phosphate [cytosol] + H+ [cytosol] + Hg2+ [extracellular]. Mercury (Hg+2) ABC transporter, encoded by 1291052_._4_._peg_._1575 or 1291052_._4_._peg_._1576 or 1291052_._4_._peg_._1577 or 1291052_._4_._peg_._2634 or 1291052_._4_._peg_._2635 or 1291052_._4_._peg_._2659 or 1291052_._4_._peg_._2660.
- H2O [cytosol] + ATP [cytosol] + Ala-Leu [extracellular] → ADP [cytosol] + Phosphate [cytosol] + H+ [cytosol] + Ala-Leu [cytosol]. oligopeptide-transporting ATPase (EC 3.6.3.23, 3.A.1.5.-), encoded by (1291052_._4_._peg_._1528 or 1291052_._4_._peg_._2792) or (1291052_._4_._peg_._1526 or 1291052_._4_._peg_._2795 or 1291052_._4_._peg_._2796) or (1291052_._4_._peg_._1527 or 1291052_._4_._peg_._2793 or 1291052_._4_._peg_._2794) or (1291052_._4_._peg_._1523 or 1291052_._4_._peg_._2878 or 1291052_._4_._peg_._2879 or 1291052_._4_._peg_._2880).
- H2O [cytosol] + ATP [cytosol] + gly-asp-L [extracellular] → ADP [cytosol] + Phosphate [cytosol] + H+ [cytosol] + gly-asp-L [cytosol]. oligopeptide-transporting ATPase (EC 3.6.3.23), encoded by (1291052_._4_._peg_._1528 or 1291052_._4_._peg_._2792) or (1291052_._4_._peg_._1526 or 1291052_._4_._peg_._2795 or 1291052_._4_._peg_._2796) or (1291052_._4_._peg_._1527 or 1291052_._4_._peg_._2793 or 1291052_._4_._peg_._2794) or (1291052_._4_._peg_._1523 or 1291052_._4_._peg_._2878 or 1291052_._4_._peg_._2879 or 1291052_._4_._peg_._2880).
- H+ [extracellular] + HYXN [extracellular] ⇌ H+ [cytosol] + HYXN [cytosol]. Hypoxanthine ion-coupled transport, encoded by 1291052_._4_._peg_._2058 or 1291052_._4_._peg_._2060 or 1291052_._4_._peg_._2480 or 1291052_._4_._peg_._2481.
- H2O [cytosol] + ATP [cytosol] + crotonobetaine [extracellular] → ADP [cytosol] + Phosphate [cytosol] + H+ [cytosol] + crotonobetaine [cytosol]. Crotono-betaine ABC transport, encoded by (1291052_._4_._peg_._1309 or 1291052_._4_._peg_._1552 or 1291052_._4_._peg_._1553) and (1291052_._4_._peg_._1310 or 1291052_._4_._peg_._1552 or 1291052_._4_._peg_._1553).
- H2O [cytosol] + ATP [cytosol] + gly-pro-L [extracellular] → ADP [cytosol] + Phosphate [cytosol] + H+ [cytosol] + gly-pro-L [cytosol]. Dipeptide transport via ABC system (gly-pro-L) (EC 3.A.1.5.-), encoded by (1291052_._4_._peg_._1528 or 1291052_._4_._peg_._2792) or (1291052_._4_._peg_._1526 or 1291052_._4_._peg_._2795 or 1291052_._4_._peg_._2796) or (1291052_._4_._peg_._1527 or 1291052_._4_._peg_._2793 or 1291052_._4_._peg_._2794) or (1291052_._4_._peg_._1523 or 1291052_._4_._peg_._2878 or 1291052_._4_._peg_._2879 or 1291052_._4_._peg_._2880).
- H2O [cytosol] + ATP [cytosol] + Gly-Leu [extracellular] → ADP [cytosol] + Phosphate [cytosol] + H+ [cytosol] + Gly-Leu [cytosol]. Gly-Leu ABC transporters (EC 3.A.1.5.-), encoded by (1291052_._4_._peg_._1528 or 1291052_._4_._peg_._2792) or (1291052_._4_._peg_._1526 or 1291052_._4_._peg_._2795 or 1291052_._4_._peg_._2796) or (1291052_._4_._peg_._1527 or 1291052_._4_._peg_._2793 or 1291052_._4_._peg_._2794) or (1291052_._4_._peg_._1523 or 1291052_._4_._peg_._2878 or 1291052_._4_._peg_._2879 or 1291052_._4_._peg_._2880).
- O2 [extracellular] ⇌ O2 [cytosol]. O2 transport via diffusion, no gene assigned.
- H2O [cytosol] + ATP [cytosol] + gly-glu-L [extracellular] → ADP [cytosol] + Phosphate [cytosol] + H+ [cytosol] + gly-glu-L [cytosol]. Dipeptide transport via ABC system (gly-glu), encoded by (1291052_._4_._peg_._1528 or 1291052_._4_._peg_._2792) or (1291052_._4_._peg_._1526 or 1291052_._4_._peg_._2795 or 1291052_._4_._peg_._2796) or (1291052_._4_._peg_._1527 or 1291052_._4_._peg_._2793 or 1291052_._4_._peg_._2794) or (1291052_._4_._peg_._1523 or 1291052_._4_._peg_._2878 or 1291052_._4_._peg_._2879 or 1291052_._4_._peg_._2880).
- H2O [cytosol] + ATP [cytosol] + Ala-Gln [extracellular] → ADP [cytosol] + Phosphate [cytosol] + H+ [cytosol] + Ala-Gln [cytosol]. oligopeptide-transporting ATPase (EC 3.6.3.23, 3.A.1.5.-), encoded by (1291052_._4_._peg_._1528 or 1291052_._4_._peg_._2792) or (1291052_._4_._peg_._1526 or 1291052_._4_._peg_._2795 or 1291052_._4_._peg_._2796) or (1291052_._4_._peg_._1527 or 1291052_._4_._peg_._2793 or 1291052_._4_._peg_._2794) or (1291052_._4_._peg_._1523 or 1291052_._4_._peg_._2878 or 1291052_._4_._peg_._2879 or 1291052_._4_._peg_._2880).
- H+ [extracellular] + Uracil [extracellular] ⇌ H+ [cytosol] + Uracil [cytosol]. Uracil permease (EC 2.A.40.-.-), encoded by 1291052_._4_._peg_._1925 or (1291052_._4_._peg_._408 or 1291052_._4_._peg_._409).
- H2O [cytosol] + ATP [cytosol] + met-L-ala-L [extracellular] → ADP [cytosol] + Phosphate [cytosol] + H+ [cytosol] + met-L-ala-L [cytosol]. Dipeptide transport via ABC system (met-ala) (EC 3.A.1.5.-), encoded by (1291052_._4_._peg_._1528 or 1291052_._4_._peg_._2792) or (1291052_._4_._peg_._1526 or 1291052_._4_._peg_._2795 or 1291052_._4_._peg_._2796) or (1291052_._4_._peg_._1527 or 1291052_._4_._peg_._2793 or 1291052_._4_._peg_._2794) or (1291052_._4_._peg_._1523 or 1291052_._4_._peg_._2878 or 1291052_._4_._peg_._2879 or 1291052_._4_._peg_._2880).
- H2O [cytosol] + ATP [cytosol] + gly-asn-L [extracellular] → ADP [cytosol] + Phosphate [cytosol] + H+ [cytosol] + gly-asn-L [cytosol]. Dipeptide transport via ABC system (gly-asn) (EC 3.A.1.5.-), encoded by (1291052_._4_._peg_._1528 or 1291052_._4_._peg_._2792) or (1291052_._4_._peg_._1526 or 1291052_._4_._peg_._2795 or 1291052_._4_._peg_._2796) or (1291052_._4_._peg_._1527 or 1291052_._4_._peg_._2793 or 1291052_._4_._peg_._2794) or (1291052_._4_._peg_._1523 or 1291052_._4_._peg_._2878 or 1291052_._4_._peg_._2879 or 1291052_._4_._peg_._2880).
- K+ [extracellular] ⇌ K+ [cytosol]. Potassium uptake (EC 1.A.1.-.-), encoded by 1291052_._4_._peg_._178.
- H2O [cytosol] + ATP [cytosol] + Ala-His [extracellular] → ADP [cytosol] + Phosphate [cytosol] + H+ [cytosol] + Ala-His [cytosol]. oligopeptide-transporting ATPase (EC 3.6.3.23, 3.A.1.5.-), encoded by (1291052_._4_._peg_._1528 or 1291052_._4_._peg_._2792) or (1291052_._4_._peg_._1526 or 1291052_._4_._peg_._2795 or 1291052_._4_._peg_._2796) or (1291052_._4_._peg_._1527 or 1291052_._4_._peg_._2793 or 1291052_._4_._peg_._2794) or (1291052_._4_._peg_._1523 or 1291052_._4_._peg_._2878 or 1291052_._4_._peg_._2879 or 1291052_._4_._peg_._2880).
- CO2 [extracellular] ⇌ CO2 [cytosol]. CO2 transporter via diffusion, no gene assigned.
- NADP [extracellular] → NADP [cytosol]. NADP transporter, no gene assigned.
- H2O [cytosol] + ATP [cytosol] + L-Isoleucine [extracellular] → ADP [cytosol] + Phosphate [cytosol] + H+ [cytosol] + L-Isoleucine [cytosol]. nonpolar-amino-acid-transporting ATPase (EC 3.6.3.22), no gene assigned.
- H2O [cytosol] + ATP [cytosol] + L-Valine [extracellular] → ADP [cytosol] + Phosphate [cytosol] + H+ [cytosol] + L-Valine [cytosol]. nonpolar-amino-acid-transporting ATPase (EC 3.6.3.22), no gene assigned.
- H+ [extracellular] + Guanosine [extracellular] → H+ [cytosol] + Guanosine [cytosol]. Guanosine ion-coupled transport, no gene assigned.
- H+ [extracellular] + ocdca [extracellular] → H+ [cytosol] + ocdca [cytosol]. Octadecanoate transport via proton symport, no gene assigned.
- L-Tryptophan [extracellular] + H+ [extracellular] → L-Tryptophan [cytosol] + H+ [cytosol]. L-tryptophan transport in via proton symport (EC 2.A.3.1.-), no gene assigned.
- Menaquinone 7 [extracellular] → Menaquinone 7 [cytosol]. Menaquinone transport, no gene assigned.
- NAD [cytosol] + 2.8 H+ [extracellular] + 2-Demethylmenaquinol 8 [cytosol] → NADH [cytosol] + 3.8 H+ [cytosol] + 2-Demethylmenaquinone 8 [cytosol]. NADH dehydrogenase (demethylmenaquinone-8 & 2.8 protons) (EC 1.6.5.3), no gene assigned.
- CoA [extracellular] → CoA [cytosol]. CoA transporter, no gene assigned.
- H+ [extracellular] + Folate [extracellular] → H+ [cytosol] + Folate [cytosol]. folate transport via proton simport, no gene assigned.
- H2O [cytosol] + ATP [cytosol] + Heme [extracellular] → ADP [cytosol] + Phosphate [cytosol] + Heme [cytosol] + H+ [cytosol]. Heme transport via ABC system, no gene assigned.
- Cl- [extracellular] → Cl- [cytosol]. chlorideion transport out via diffusion, no gene assigned.
- Ca2+ [extracellular] + H+ [cytosol] → Ca2+ [cytosol] + H+ [extracellular]. calcium transport in/out via proton antiporter (EC 2.A.19.-.-), no gene assigned.
- H2O [cytosol] + ATP [cytosol] + Spermidine [extracellular] → ADP [cytosol] + Phosphate [cytosol] + H+ [cytosol] + Spermidine [cytosol]. spermidine transport via ABC system (EC 3.6.3.31), no gene assigned.
- Sulfate [extracellular] + H+ [extracellular] → Sulfate [cytosol] + H+ [cytosol]. sulfate transport in via proton symport (EC 2.A.53.-.-), no gene assigned.
- H2O [cytosol] + ATP [cytosol] + Cu2+ [extracellular] → ADP [cytosol] + Phosphate [cytosol] + Cu2+ [cytosol] + H+ [cytosol]. Copper transport via ABC system, encoded by 1291052_._4_._peg_._1575 or 1291052_._4_._peg_._1576 or 1291052_._4_._peg_._1577 or 1291052_._4_._peg_._2634 or 1291052_._4_._peg_._2635 or 1291052_._4_._peg_._2659 or 1291052_._4_._peg_._2660.
- H2O [cytosol] + ATP [cytosol] + Cu2+ [cytosol] → ADP [cytosol] + Phosphate [cytosol] + Cu2+ [extracellular] + H+ [cytosol]. Copper-transporting ATPase (EC 3.6.3.-, 3.6.3.4, 3.A.3.-.-), encoded by 1291052_._4_._peg_._1575 or 1291052_._4_._peg_._1576 or 1291052_._4_._peg_._1577 or 1291052_._4_._peg_._2634 or 1291052_._4_._peg_._2635 or 1291052_._4_._peg_._2659 or 1291052_._4_._peg_._2660.
- H2O [cytosol] + ATP [cytosol] + Mg [extracellular] → ADP [cytosol] + Phosphate [cytosol] + H+ [cytosol] + Mg [cytosol]. Mg2+-importing ATPase (EC 3.6.3.2, 7.2.2.m), no gene assigned.
- Mg [cytosol] ⇌ Mg [extracellular]. magnesium transport in/out via permease (no H+) (EC 1.A.35.-.-), encoded by 1291052_._4_._peg_._2500 or 1291052_._4_._peg_._2614.

Genes: 1291052_._4_._peg_._2130, 1291052_._4_._peg_._608, 1291052_._4_._peg_._605, 1291052_._4_._peg_._1575, 1291052_._4_._peg_._1576, 1291052_._4_._peg_._1577, 1291052_._4_._peg_._2634, 1291052_._4_._peg_._2635, 1291052_._4_._peg_._2659, 1291052_._4_._peg_._2660, 1291052_._4_._peg_._2155, 1291052_._4_._peg_._646, 1291052_._4_._peg_._1528, 1291052_._4_._peg_._2792, 1291052_._4_._peg_._1526, 1291052_._4_._peg_._2795, 1291052_._4_._peg_._2796, 1291052_._4_._peg_._1527, 1291052_._4_._peg_._2793, 1291052_._4_._peg_._2794, 1291052_._4_._peg_._1523, 1291052_._4_._peg_._2878, 1291052_._4_._peg_._2879, 1291052_._4_._peg_._2880, 1291052_._4_._peg_._580, 1291052_._4_._peg_._581, 1291052_._4_._peg_._644, 1291052_._4_._peg_._645, 1291052_._4_._peg_._1315, 1291052_._4_._peg_._2159, 1291052_._4_._peg_._1590, 1291052_._4_._peg_._1591, 1291052_._4_._peg_._725, 1291052_._4_._peg_._726, 1291052_._4_._peg_._729, 1291052_._4_._peg_._730, 1291052_._4_._peg_._891, 1291052_._4_._peg_._727, 1291052_._4_._peg_._728, 1291052_._4_._peg_._1459, 1291052_._4_._peg_._2815, 1291052_._4_._peg_._1309, 1291052_._4_._peg_._1552, 1291052_._4_._peg_._1553, 1291052_._4_._peg_._1310, 1291052_._4_._peg_._2453, 1291052_._4_._peg_._2455, 1291052_._4_._peg_._219, 1291052_._4_._peg_._1925, 1291052_._4_._peg_._347, 1291052_._4_._peg_._786, 1291052_._4_._peg_._784, 1291052_._4_._peg_._785, 1291052_._4_._peg_._657, 1291052_._4_._peg_._658, 1291052_._4_._peg_._2142, 1291052_._4_._peg_._1004, 1291052_._4_._peg_._1828, 1291052_._4_._peg_._1829, 1291052_._4_._peg_._1830, 1291052_._4_._peg_._2104, 1291052_._4_._peg_._2105, 1291052_._4_._peg_._2106, 1291052_._4_._peg_._2500, 1291052_._4_._peg_._2614, 1291052_._4_._peg_._2058, 1291052_._4_._peg_._2060, 1291052_._4_._peg_._2480, 1291052_._4_._peg_._2481, 1291052_._4_._peg_._408, 1291052_._4_._peg_._409, 1291052_._4_._peg_._178, 1291052_._4_._peg_._1321, 1291052_._4_._peg_._1859, 1291052_._4_._peg_._2238, 1291052_._4_._peg_._1333, 1291052_._4_._peg_._1334, 1291052_._4_._peg_._1685, 1291052_._4_._peg_._1862, 1291052_._4_._peg_._2232, 1291052_._4_._peg_._1322, 1291052_._4_._peg_._1682, 1291052_._4_._peg_._1860, 1291052_._4_._peg_._2237, 1291052_._4_._peg_._268